One subsystem of AGORA 1.03 Pseudomonas aeruginosa NCGM2.S1, a genome-scale metabolic model of Pseudomonas aeruginosa NCGM2.S1: 40 reactions and 65 genes.

1. trans-4-Hydroxy-L-proline 2-epimerase
   trans-4-hydroxy-L-proline <-> cis-4-Hydroxy-D-proline  (cytosol)
   Genes: 1089456.5.peg.2132 or 1089456.5.peg.3696

2. cis-4-Hydroxy-D-proline:oxygen oxidoreductase (deaminating)
   cis-4-Hydroxy-D-proline + O2 -> 1-Pyrroline-4-hydroxy-2-carboxylate + Hydrogen peroxide + H+  (cytosol)
   Genes: 1089456.5.peg.2131

3. 1-Pyrroline-4-hydroxy-2-carboxylate aminohydrolase (decyclizing)
   1-Pyrroline-4-hydroxy-2-carboxylate + H2O + H+ <-> 2,5-Dioxopentanoate + Ammonium  (cytosol)
   Genes: 1089456.5.peg.2117

4. 5-deoxyadenosine nuclosidase
   5-Deoxyadenosine + H2O -> 5-deoxyribose + Adenine  (cytosol)

5. Trans-aconitate methyltransferase, EC 2.1.1.144
   trans-Aconitate + S-Adenosyl-L-methionine -> E-3-carboxy-2-pentenedioate 6-methyl ester + S-Adenosyl-L-homocysteine  (cytosol)
   Genes: 1089456.5.peg.3565

6. acetylornithine transaminase, EC 2.6.1.11
   N(2)-acetyl-L-ornithine + 2-Oxoglutarate <-> 2-acetamido-5-oxopentanoate + L-glutamate(1-)  (cytosol)
   Genes: 1089456.5.peg.351 or 1089456.5.peg.5642

7. glutamate 5-kinase, EC 2.7.2.11
   ATP + L-glutamate(1-) -> ADP + L-Glutamate 5-phosphate  (cytosol)
   Genes: 1089456.5.peg.1027

8. Glutamate-5-semialdehyde dehydrogenase, reversible
   L-Glutamate 5-phosphate + H+ + NADPH <-> L-Glutamate 5-semialdehyde + NADP+ + phosphate  (cytosol)
   Genes: 1089456.5.peg.5190

9. ornithine transacetylase, EC 2.3.1.35
   N(2)-acetyl-L-ornithine + L-glutamate(1-) <-> N-acetyl-L-glutamate(2-) + Ornithine  (cytosol)
   Genes: 1089456.5.peg.1194 or 1089456.5.peg.5949 or 1089456.5.peg.6141

10. acetylglutamate kinase, EC 2.7.2.8
   N-acetyl-L-glutamate(2-) + ATP -> N-acetyl-L-gamma-glutamyl phosphate(3-) + ADP  (cytosol)
   Genes: 1089456.5.peg.6071

11. ornithine cyclodeaminase, EC 4.3.1.12
   Ornithine -> Ammonium + L-proline  (cytosol)
   Genes: 1089456.5.peg.619 or 1089456.5.peg.5034

12. L-ProlineNADP+ 5-oxidoreductase
   NADP+ + L-proline <-> 1-Pyrroline-5-carboxylate + 2 H+ + NADPH  (cytosol)
   Genes: 1089456.5.peg.5786

13. L-ProlineNAD+ 5-Oxidoreductase, EC 1.5.1.2, 1.5.99.8
   NAD+ + L-proline -> 1-Pyrroline-5-carboxylate + 2 H+ + NADH  (cytosol)
   Genes: 1089456.5.peg.5786

14. Proline Dehydrogenase, EC 1.5.-.-, 1.5.99.8
   FAD + L-proline -> 1-Pyrroline-5-carboxylate + FADH2 + H+  (cytosol)
   Genes: 1089456.5.peg.1497

15. ornithine transaminase, EC 2.6.1.13
   2-Oxoglutarate + Ornithine -> L-Glutamate 5-semialdehyde + L-glutamate(1-)  (cytosol)

16. Adenosylmethionine Decarboxylase, EC 4.1.1.50
   S-Adenosyl-L-methionine + H+ -> S-Adenosylmethioninamine + CO2  (cytosol)

17. allophanate hydrolase, EC 3.5.1.54
   Allophanate + H2O + 3 H+ -> 2 CO2 + 2 Ammonium  (cytosol)
   Genes: (1089456.5.peg.3062 or 1089456.5.peg.1082 or 1089456.5.peg.5679) and (1089456.5.peg.1083 or 1089456.5.peg.5678 or 1089456.5.peg.3061)

18. amidase, EC 3.5.1.4
   4-Guanidinobutanamide + H2O -> 4-Guanidinobutanoate + Ammonium  (cytosol)
   Genes: 1089456.5.peg.321 or 1089456.5.peg.1119 or 1089456.5.peg.4709 or 1089456.5.peg.4479

19. amidase, EC 3.5.1.11, 3.5.1.4
   H2O + 2-Phenylacetamide -> Ammonium + phenylacetate  (cytosol)
   Genes: 1089456.5.peg.321 or 1089456.5.peg.1119 or 1089456.5.peg.4709 or 1089456.5.peg.4479

20. amidase, EC 3.5.1.4
   Acetamide + H2O -> acetate + Ammonium  (cytosol)
   Genes: 1089456.5.peg.321 or 1089456.5.peg.1119 or 1089456.5.peg.4709 or 1089456.5.peg.4479

21. amidase, EC 3.5.1.4
   Acrylamide + H2O -> acrylate + Ammonium  (cytosol)
   Genes: 1089456.5.peg.321 or 1089456.5.peg.1119 or 1089456.5.peg.4709 or 1089456.5.peg.4479

22. Arginine deiminase
   L-argininium(1+) + H2O -> L-citrulline + Ammonium  (cytosol)
   Genes: 1089456.5.peg.5909

23. arginine decarboxylase, EC 4.1.1.19
   L-argininium(1+) + H+ -> agmatinium(2+) + CO2  (cytosol)
   Genes: 1089456.5.peg.692

24. Agmantine deiminase
   agmatinium(2+) + H2O -> N-Carbamoylputrescine + Ammonium  (cytosol)
   Genes: 1089456.5.peg.322 or 1089456.5.peg.2082 or 1089456.5.peg.2085

25. N-Carbamoylputrescine amidase
   H2O + 2 H+ + N-Carbamoylputrescine -> CO2 + Ammonium + Putrescine  (cytosol)
   Genes: 1089456.5.peg.321 or 1089456.5.peg.2083

26. agmatinase, EC 3.5.3.11
   agmatinium(2+) + H2O -> Putrescine + Urea  (cytosol)
   Genes: 1089456.5.peg.327 or 1089456.5.peg.2283

27. urease, EC 3.5.1.5
   H2O + 2 H+ + Urea -> CO2 + 2 Ammonium  (cytosol)
   Genes: (1089456.5.peg.665 and 1089456.5.peg.636 and 1089456.5.peg.635 and 1089456.5.peg.637) or (1089456.5.peg.662 and 1089456.5.peg.664 and 1089456.5.peg.661)

28. Arginine succinyltransferase, EC 2.3.1.109
   L-argininium(1+) + Succinyl-CoA -> CoA + H+ + N2-Succinyl-L-arginine  (cytosol)
   Genes: 1089456.5.peg.1662

29. Succinylarginine dihydrolase, EC 3.5.3.23
   2 H2O + 2 H+ + N2-Succinyl-L-arginine -> CO2 + 2 Ammonium + N2-Succinyl-L-ornithine  (cytosol)
   Genes: 1089456.5.peg.1664

30. Succinylornithine transaminase, EC 2.6.1.81
   2-Oxoglutarate + N2-Succinyl-L-ornithine -> L-glutamate(1-) + N2-Succinyl-L-glutamate 5-semialdehyde  (cytosol)
   Genes: 1089456.5.peg.1660

31. Succinylglutamic semialdehyde dehydrogenase, EC 1.2.1.71
   H2O + NAD+ + N2-Succinyl-L-glutamate 5-semialdehyde -> 2 H+ + NADH + N2-Succinyl-L-glutamate  (cytosol)
   Genes: 1089456.5.peg.1663

32. Succinylglutamate desuccinylase, EC 3.5.1.96
   H2O + N2-Succinyl-L-glutamate -> L-glutamate(1-) + Succinate  (cytosol)
   Genes: 1089456.5.peg.1666

33. Carbamate kinase
   ATP + CO2 + Ammonium -> ADP + Carbamoyl phosphate + 2 H+  (cytosol)
   Genes: 1089456.5.peg.5911

34. N-acetylornithine carbamoyltransferase
   N(2)-acetyl-L-ornithine + Carbamoyl phosphate -> N-Acetyl-L-citrulline + phosphate  (cytosol)
   Genes: 1089456.5.peg.4642 or 1089456.5.peg.5910

35. L-Erythro-4-Hydroxyglutamate:2-Oxoglutarate Aminotransferase, EC 2.6.1.23
   2-Oxoglutarate + erythro-4-hydroxy-L-glutamate(1-) -> 4-hydroxy-2-oxoglutarate(2-) + L-glutamate(1-)  (cytosol)
   Genes: 1089456.5.peg.348 or 1089456.5.peg.547 or 1089456.5.peg.1633 or 1089456.5.peg.3998 or 1089456.5.peg.2529 or 1089456.5.peg.6030 or 1089456.5.peg.2986 or 1089456.5.peg.5318 or 1089456.5.peg.5354 or 1089456.5.peg.6184

36. 2-dehydro-3-deoxy-phosphogluconate aldolase, EC 4.1.3.16, 4.1.3.42
   4-hydroxy-2-oxoglutarate(2-) <-> glyoxylate + pyruvate  (cytosol)
   Genes: (1089456.5.peg.4274 or 1089456.5.peg.4240) and (1089456.5.peg.4274 or 1089456.5.peg.4240)

37. 5-Methylthioadenosine Phosphorylase, EC 2.4.2.28
   5-Methylthioadenosine + phosphate -> 5-Methylthio-5-deoxy-D-ribose 1-phosphate + Adenine  (cytosol)
   Genes: 1089456.5.peg.4110

38. 5-Methylthioribose-1-Phosphate Isomerase, EC 5.3.1.23
   5-Methylthio-5-deoxy-D-ribose 1-phosphate <-> 5-Methylthio-5-deoxy-D-ribulose 1-phosphate  (cytosol)
   Genes: 1089456.5.peg.4261

39. 5-Methylthio-5-Deoxy-D-Ribulose 1-Phosphate Dehydratase, EC 4.2.1.109
   5-Methylthio-5-deoxy-D-ribulose 1-phosphate -> 2,3-diketo-5-methylthio-1-phosphopentane + H2O  (cytosol)
   Genes: 1089456.5.peg.2563

40. Proline dehydrogenase (trans-4-Hydroxy-L-proline)
   trans-4-hydroxy-L-proline + FAD <-> L-1-Pyrroline-3-hydroxy-5-carboxylate + FADH2 + H+  (cytosol)
   Genes: 1089456.5.peg.1497

Genes: 1089456.5.peg.2117, 1089456.5.peg.2132, 1089456.5.peg.3696, 1089456.5.peg.2131, 1089456.5.peg.6071, 1089456.5.peg.4642, 1089456.5.peg.5910, 1089456.5.peg.3565, 1089456.5.peg.351, 1089456.5.peg.5642, 1089456.5.peg.322, 1089456.5.peg.2082, 1089456.5.peg.2085, 1089456.5.peg.327, 1089456.5.peg.2283, 1089456.5.peg.3062, 1089456.5.peg.1082, 1089456.5.peg.5679, 1089456.5.peg.1083, 1089456.5.peg.5678, 1089456.5.peg.3061, 1089456.5.peg.321, 1089456.5.peg.1119, 1089456.5.peg.4709, 1089456.5.peg.4479, 1089456.5.peg.5909, 1089456.5.peg.692, 1089456.5.peg.1662, 1089456.5.peg.5911, 1089456.5.peg.4274, 1089456.5.peg.4240, 1089456.5.peg.348, 1089456.5.peg.547, 1089456.5.peg.1633, 1089456.5.peg.3998, 1089456.5.peg.2529, 1089456.5.peg.6030, 1089456.5.peg.2986, 1089456.5.peg.5318, 1089456.5.peg.5354, 1089456.5.peg.6184, 1089456.5.peg.5190, 1089456.5.peg.1027, 1089456.5.peg.2563, 1089456.5.peg.4110, 1089456.5.peg.4261, 1089456.5.peg.2083, 1089456.5.peg.619, 1089456.5.peg.5034, 1089456.5.peg.1194, 1089456.5.peg.5949, 1089456.5.peg.6141, 1089456.5.peg.5786, 1089456.5.peg.1497, 1089456.5.peg.1664, 1089456.5.peg.1666, 1089456.5.peg.1663, 1089456.5.peg.1660, 1089456.5.peg.665, 1089456.5.peg.636, 1089456.5.peg.635, 1089456.5.peg.637, 1089456.5.peg.662, 1089456.5.peg.664, 1089456.5.peg.661

Subsystem: Arginine and proline metabolism